Biosynthesis of amino acids - Hartmannibacter diazotrophicus
KEGG pathway hdi01230
Organism: Hartmannibacter diazotrophicus (Prokaryotes > Bacteria > Alphaproteobacteria > Hartmannibacter)
Projected from a reference pathway through KEGG orthologs, so not all of it need apply to this organism.
Class: Pathway map

Valine/isoleucine biosynthesis, pyruvate => valine / 2-oxobutanoate => isoleucine (module M00019, complete in this genome)
(1) Pyruvate => (S)-2-Acetolactate. (S)-2-Acetolactate + CO2 <=> 2 Pyruvate (R00226, EC 2.2.1.6). Catalysed by acetolactate synthase I/II/III large subunit: gcl (HDIA_0343), ilvG_2 (HDIA_0962), ilvG_3 (HDIA_3099), HDIA_4237, ilvI2 (HDIA_4420); acetolactate synthase I/III small subunit: ilvH (HDIA_4421).
(2) (S)-2-Acetolactate <=> 3-Hydroxy-3-methyl-2-oxobutanoic acid (R05071, EC 1.1.1.86). Catalysed by ketol-acid reductoisomerase: ilvC (HDIA_2855).
(3) 3-Hydroxy-3-methyl-2-oxobutanoic acid => (R)-2,3-Dihydroxy-3-methylbutanoate. (R)-2,3-Dihydroxy-3-methylbutanoate + NADP+ <=> 3-Hydroxy-3-methyl-2-oxobutanoic acid + NADPH + H+ (R04440, EC 1.1.1.86). Catalysed by ketol-acid reductoisomerase: ilvC.
  Alternative to steps 2-3: (S)-2-Acetolactate => (R)-2,3-Dihydroxy-3-methylbutanoate. (R)-2,3-Dihydroxy-3-methylbutanoate + NADP+ <=> (S)-2-Acetolactate + NADPH + H+ (R04439, EC 1.1.1.86). Catalysed by ketol-acid reductoisomerase: ilvC.
(4) (R)-2,3-Dihydroxy-3-methylbutanoate => 3-Methyl-2-oxobutanoic acid. (R)-2,3-Dihydroxy-3-methylbutanoate <=> 3-Methyl-2-oxobutanoic acid + H2O (R04441, EC 4.2.1.9). Catalysed by dihydroxy-acid dehydratase: ilvD (HDIA_3708).
(5) 3-Methyl-2-oxobutanoic acid <=> L-Valine. L-Valine + 2-Oxoglutarate <=> 3-Methyl-2-oxobutanoic acid + L-Glutamate (R01214, EC 2.6.1.42). Catalysed by branched-chain amino acid aminotransferase: ilvE_1 (HDIA_1305), dat_1 (HDIA_2357), ilvE_2 (HDIA_2503), ilvE_3 (HDIA_3510).
(6) New starting compound: 2-Oxobutanoate => (S)-2-Aceto-2-hydroxybutanoate. Pyruvate + 2-Oxobutanoate <=> (S)-2-Aceto-2-hydroxybutanoate + CO2 (R08648, EC 2.2.1.6). Catalysed by acetolactate synthase I/II/III large subunit: gcl, ilvG_2, ilvG_3, HDIA_4237, ilvI2; acetolactate synthase I/III small subunit: ilvH.
(7) (S)-2-Aceto-2-hydroxybutanoate <=> (R)-3-Hydroxy-3-methyl-2-oxopentanoate (R05069, EC 1.1.1.86). Catalysed by ketol-acid reductoisomerase: ilvC.
(8) (R)-3-Hydroxy-3-methyl-2-oxopentanoate => (R)-2,3-Dihydroxy-3-methylpentanoate. (R)-2,3-Dihydroxy-3-methylpentanoate + NADP+ <=> (R)-3-Hydroxy-3-methyl-2-oxopentanoate + NADPH + H+ (R05068, EC 1.1.1.86). Catalysed by ketol-acid reductoisomerase: ilvC.
(9) (R)-2,3-Dihydroxy-3-methylpentanoate => (S)-3-Methyl-2-oxopentanoic acid. (R)-2,3-Dihydroxy-3-methylpentanoate <=> (S)-3-Methyl-2-oxopentanoic acid + H2O (R05070, EC 4.2.1.9). Catalysed by dihydroxy-acid dehydratase: ilvD.
(10) (S)-3-Methyl-2-oxopentanoic acid <=> L-Isoleucine. L-Isoleucine + 2-Oxoglutarate <=> (S)-3-Methyl-2-oxopentanoic acid + L-Glutamate (R02199, EC 2.6.1.42). Catalysed by branched-chain amino acid aminotransferase: ilvE_1, dat_1, ilvE_2, ilvE_3.

Lysine biosynthesis, succinyl-DAP pathway, aspartate => lysine (module M00016, complete in this genome)
(1) L-Aspartate => 4-Phospho-L-aspartate. ATP + L-Aspartate <=> ADP + 4-Phospho-L-aspartate (R00480, EC 2.7.2.4). Catalysed by aspartate kinase: lysC (HDIA_3770).
(2) 4-Phospho-L-aspartate => L-Aspartate 4-semialdehyde. L-Aspartate 4-semialdehyde + Orthophosphate + NADP+ <=> 4-Phospho-L-aspartate + NADPH + H+ (R02291, EC 1.2.1.11). Catalysed by aspartate-semialdehyde dehydrogenase: asd2 (HDIA_4052).
(3) L-Aspartate 4-semialdehyde => (2S,4S)-4-Hydroxy-2,3,4,5-tetrahydrodipicolinate. L-Aspartate 4-semialdehyde + Pyruvate <=> (2S,4S)-4-Hydroxy-2,3,4,5-tetrahydrodipicolinate + H2O (R10147, EC 4.3.3.7). Catalysed by 4-hydroxy-tetrahydrodipicolinate synthase: dapAL (HDIA_0811), dapA_1 (HDIA_1360), dapA_2 (HDIA_3938).
(4) (2S,4S)-4-Hydroxy-2,3,4,5-tetrahydrodipicolinate => 2,3,4,5-Tetrahydrodipicolinate. 2,3,4,5-Tetrahydrodipicolinate + NAD+ + H2O <=> (2S,4S)-4-Hydroxy-2,3,4,5-tetrahydrodipicolinate + NADH + H+ (R04198, EC 1.17.1.8). Catalysed by 4-hydroxy-tetrahydrodipicolinate reductase: dapB (HDIA_0609). Alternatively: 2,3,4,5-Tetrahydrodipicolinate + NADP+ + H2O <=> (2S,4S)-4-Hydroxy-2,3,4,5-tetrahydrodipicolinate + NADPH + H+ (R04199, EC 1.17.1.8). Catalysed by 4-hydroxy-tetrahydrodipicolinate reductase: dapB.
(5) 2,3,4,5-Tetrahydrodipicolinate => N-Succinyl-2-L-amino-6-oxoheptanedioate. Succinyl-CoA + 2,3,4,5-Tetrahydrodipicolinate + H2O <=> CoA + N-Succinyl-2-L-amino-6-oxoheptanedioate (R04365, EC 2.3.1.117). Catalysed by 2,3,4,5-tetrahydropyridine-2,6-dicarboxylate N-succinyltransferase: dapD (HDIA_0116).
(6) N-Succinyl-2-L-amino-6-oxoheptanedioate => N-Succinyl-LL-2,6-diaminoheptanedioate. N-Succinyl-LL-2,6-diaminoheptanedioate + 2-Oxoglutarate <=> N-Succinyl-2-L-amino-6-oxoheptanedioate + L-Glutamate (R04475, EC 2.6.1.17). Catalysed by acetylornithine/N-succinyldiaminopimelate aminotransferase: aruC (HDIA_0566); N-succinyldiaminopimelate aminotransferase: dapC (HDIA_1285).
(7) N-Succinyl-LL-2,6-diaminoheptanedioate => LL-2,6-Diaminoheptanedioate. N-Succinyl-LL-2,6-diaminoheptanedioate + H2O <=> Succinate + LL-2,6-Diaminoheptanedioate (R02734, EC 3.5.1.18). Catalysed by succinyl-diaminopimelate desuccinylase: dapE_1 (HDIA_0117), argE_3 (HDIA_2933).
(8) LL-2,6-Diaminoheptanedioate <=> meso-2,6-Diaminoheptanedioate (R02735, EC 5.1.1.7). Catalysed by diaminopimelate epimerase: dapF (HDIA_4128).
(9) meso-2,6-Diaminoheptanedioate => L-Lysine. meso-2,6-Diaminoheptanedioate <=> L-Lysine + CO2 (R00451, EC 4.1.1.20). Catalysed by diaminopimelate decarboxylase: lysA_1 (HDIA_0126), lysA_2 (HDIA_1426).

Histidine biosynthesis, PRPP => histidine (module M00026, complete in this genome)
(1) 5-Phospho-alpha-D-ribose 1-diphosphate => 1-(5-Phospho-D-ribosyl)-ATP. 1-(5-Phospho-D-ribosyl)-ATP + Diphosphate <=> ATP + 5-Phospho-alpha-D-ribose 1-diphosphate (R01071, EC 2.4.2.17). Catalysed by ATP phosphoribosyltransferase: hisG (HDIA_1065); ATP phosphoribosyltransferase regulatory subunit: hisZ (HDIA_1066).
(2) 1-(5-Phospho-D-ribosyl)-ATP => Phosphoribosyl-AMP. 1-(5-Phospho-D-ribosyl)-ATP + H2O <=> Phosphoribosyl-AMP + Diphosphate (R04035, EC 3.6.1.31). Catalysed by phosphoribosyl-ATP pyrophosphohydrolase: hisE (HDIA_0177).
(3) Phosphoribosyl-AMP => 5-(5-Phospho-D-ribosylaminoformimino)-1-(5-phosphoribosyl)-imidazole-4-carboxamide. Phosphoribosyl-AMP + H2O <=> 5-(5-Phospho-D-ribosylaminoformimino)-1-(5-phosphoribosyl)-imidazole-4-carboxamide (R04037, EC 3.5.4.19). Catalysed by phosphoribosyl-AMP cyclohydrolase: HDIA_1894.
(4) 5-(5-Phospho-D-ribosylaminoformimino)-1-(5-phosphoribosyl)-imidazole-4-carboxamide <=> N-(5'-Phospho-D-1'-ribulosylformimino)-5-amino-1-(5''-phospho-D-ribosyl)-4-imidazolecarboxamide (R04640, EC 5.3.1.16). Catalysed by phosphoribosylformimino-5-aminoimidazole carboxamide ribotide isomerase: hisA (HDIA_0173), HDIA_2316.
(5) N-(5'-Phospho-D-1'-ribulosylformimino)-5-amino-1-(5''-phospho-D-ribosyl)-4-imidazolecarboxamide => D-erythro-1-(Imidazol-4-yl)glycerol 3-phosphate. N-(5'-Phospho-D-1'-ribulosylformimino)-5-amino-1-(5''-phospho-D-ribosyl)-4-imidazolecarboxamide + L-Glutamine <=> D-erythro-1-(Imidazol-4-yl)glycerol 3-phosphate + 1-(5'-Phosphoribosyl)-5-amino-4-imidazolecarboxamide + L-Glutamate (R04558, EC 4.3.2.10). Catalysed by imidazole glycerol-phosphate synthase subunit HisF: hisF (HDIA_0176); imidazole glycerol-phosphate synthase subunit HisH: hisH1 (HDIA_0172).
(6) D-erythro-1-(Imidazol-4-yl)glycerol 3-phosphate => 3-(Imidazol-4-yl)-2-oxopropyl phosphate. D-erythro-1-(Imidazol-4-yl)glycerol 3-phosphate <=> 3-(Imidazol-4-yl)-2-oxopropyl phosphate + H2O (R03457, EC 4.2.1.19). Catalysed by imidazoleglycerol-phosphate dehydratase: hisB (HDIA_0170).
(7) 3-(Imidazol-4-yl)-2-oxopropyl phosphate => L-Histidinol phosphate. L-Histidinol phosphate + 2-Oxoglutarate <=> 3-(Imidazol-4-yl)-2-oxopropyl phosphate + L-Glutamate (R03243, EC 2.6.1.9). Catalysed by histidinol-phosphate aminotransferase: hisC (HDIA_3259), hisC2 (HDIA_4357).
(8) L-Histidinol phosphate => L-Histidinol. L-Histidinol phosphate + H2O <=> L-Histidinol + Orthophosphate (R03013, EC 3.1.3.15). Catalysed by histidinol-phosphatase: hisN (HDIA_4061).
(9) L-Histidinol => L-Histidinal. L-Histidinol + NAD+ <=> L-Histidinal + NADH + H+ (R03012, EC 1.1.1.23). Catalysed by histidinol dehydrogenase: hisD (HDIA_0797).
(10) L-Histidinal => L-Histidine. L-Histidinal + H2O + NAD+ <=> L-Histidine + NADH + H+ (R01163, EC 1.1.1.23). Catalysed by histidinol dehydrogenase: hisD.

Shikimate pathway, phosphoenolpyruvate + erythrose-4P => chorismate (module M00022, complete in this genome)
(1) Phosphoenolpyruvate + D-Erythrose 4-phosphate => 2-Dehydro-3-deoxy-D-arabino-heptonate 7-phosphate. Phosphoenolpyruvate + D-Erythrose 4-phosphate + H2O <=> 2-Dehydro-3-deoxy-D-arabino-heptonate 7-phosphate + Orthophosphate (R01826, EC 2.5.1.54). Catalysed by 3-deoxy-7-phosphoheptulonate synthase: aroH (HDIA_2833).
(2) 2-Dehydro-3-deoxy-D-arabino-heptonate 7-phosphate => 3-Dehydroquinate. 2-Dehydro-3-deoxy-D-arabino-heptonate 7-phosphate <=> 3-Dehydroquinate + Orthophosphate (R03083, EC 4.2.3.4). Catalysed by 3-dehydroquinate synthase: aroB (HDIA_4319).
(3) 3-Dehydroquinate => 3-Dehydroshikimate. 3-Dehydroquinate <=> 3-Dehydroshikimate + H2O (R03084, EC 4.2.1.10). Catalysed by 3-dehydroquinate dehydratase II: aroQ_1 (HDIA_2139), aroQ_2 (HDIA_4562).
(4) 3-Dehydroshikimate => Shikimate. Shikimate + NADP+ <=> 3-Dehydroshikimate + NADPH + H+ (R02413, EC 1.1.1.25). Catalysed by shikimate dehydrogenase: aroE_2 (HDIA_4650).
(5) Shikimate => Shikimate 3-phosphate. ATP + Shikimate <=> ADP + Shikimate 3-phosphate (R02412, EC 2.7.1.71). Catalysed by shikimate kinase: aroK (HDIA_4318).
(6) Shikimate 3-phosphate => 5-O-(1-Carboxyvinyl)-3-phosphoshikimate. Phosphoenolpyruvate + Shikimate 3-phosphate <=> Orthophosphate + 5-O-(1-Carboxyvinyl)-3-phosphoshikimate (R03460, EC 2.5.1.19). Catalysed by 3-phosphoshikimate 1-carboxyvinyltransferase: aroA (HDIA_4583).
(7) 5-O-(1-Carboxyvinyl)-3-phosphoshikimate => Chorismate. 5-O-(1-Carboxyvinyl)-3-phosphoshikimate <=> Chorismate + Orthophosphate (R01714, EC 4.2.3.5). Catalysed by chorismate synthase: aroC (HDIA_1200).

Tryptophan biosynthesis, chorismate => tryptophan (module M00023, complete in this genome)
(1) Chorismate => Anthranilate. Chorismate + Ammonia <=> Anthranilate + Pyruvate + H2O (R00985, EC 4.1.3.27). Catalysed by anthranilate synthase: trpE (HDIA_1451). Alternatively: Chorismate + L-Glutamine <=> Anthranilate + Pyruvate + L-Glutamate (R00986, EC 4.1.3.27). Catalysed by anthranilate synthase: trpE.
(2) Anthranilate => N-(5-Phospho-D-ribosyl)anthranilate. N-(5-Phospho-D-ribosyl)anthranilate + Diphosphate <=> Anthranilate + 5-Phospho-alpha-D-ribose 1-diphosphate (R01073, EC 2.4.2.18). Catalysed by anthranilate phosphoribosyltransferase: trpD (HDIA_1515).
(3) N-(5-Phospho-D-ribosyl)anthranilate <=> 1-(2-Carboxyphenylamino)-1-deoxy-D-ribulose 5-phosphate (R03509, EC 5.3.1.24). Catalysed by phosphoribosylanthranilate isomerase: trpF (HDIA_0061).
(4) 1-(2-Carboxyphenylamino)-1-deoxy-D-ribulose 5-phosphate => Indoleglycerol phosphate. 1-(2-Carboxyphenylamino)-1-deoxy-D-ribulose 5-phosphate <=> Indoleglycerol phosphate + CO2 + H2O (R03508, EC 4.1.1.48). Catalysed by indole-3-glycerol phosphate synthase: trpC (HDIA_1514).
(5) Indoleglycerol phosphate => L-Tryptophan. L-Serine + Indoleglycerol phosphate <=> L-Tryptophan + D-Glyceraldehyde 3-phosphate + H2O (R02722, EC 4.2.1.20). Catalysed by tryptophan synthase alpha chain: trpA (HDIA_0064); tryptophan synthase beta chain: trpB (HDIA_0060).

Ornithine biosynthesis, glutamate => ornithine (module M00028, complete in this genome)
(1) L-Glutamate => N-Acetyl-L-glutamate. Acetyl-CoA + L-Glutamate <=> CoA + N-Acetyl-L-glutamate (R00259, EC 2.3.1.1). Catalysed by glutamate N-acetyltransferase / amino-acid N-acetyltransferase: argJ (HDIA_3800).
(2) N-Acetyl-L-glutamate => N-Acetyl-L-glutamate 5-phosphate. ATP + N-Acetyl-L-glutamate <=> ADP + N-Acetyl-L-glutamate 5-phosphate (R02649, EC 2.7.2.8). Catalysed by acetylglutamate kinase: argB (HDIA_0526).
(3) N-Acetyl-L-glutamate 5-phosphate => N-Acetyl-L-glutamate 5-semialdehyde. N-Acetyl-L-glutamate 5-semialdehyde + Orthophosphate + NADP+ <=> N-Acetyl-L-glutamate 5-phosphate + NADPH + H+ (R03443, EC 1.2.1.38). Catalysed by N-acetyl-gamma-glutamyl-phosphate reductase: argC (HDIA_3774).
(4) N-Acetyl-L-glutamate 5-semialdehyde => N-Acetylornithine. N-Acetylornithine + 2-Oxoglutarate <=> N-Acetyl-L-glutamate 5-semialdehyde + L-Glutamate (R02283, EC 2.6.1.11). Catalysed by acetylornithine/N-succinyldiaminopimelate aminotransferase: aruC.
(5) N-Acetylornithine => L-Ornithine. N-Acetylornithine + H2O <=> Acetate + L-Ornithine (R00669, EC 3.5.1.16). Catalysed by acetylornithine deacetylase: argE_1 (HDIA_1457), argE_2 (HDIA_2074). Alternatively: N-Acetylornithine + L-Glutamate <=> L-Ornithine + N-Acetyl-L-glutamate (R02282, EC 2.3.1.35). Catalysed by glutamate N-acetyltransferase / amino-acid N-acetyltransferase: argJ.

Glycolysis, core module involving three-carbon compounds (module M00002, complete in this genome)
(1) Glycerone phosphate <=> D-Glyceraldehyde 3-phosphate. D-Glyceraldehyde 3-phosphate <=> Glycerone phosphate (R01015, EC 5.3.1.1). Catalysed by triosephosphate isomerase (TIM): tpiA (HDIA_1522).
(2) D-Glyceraldehyde 3-phosphate <=> 3-Phospho-D-glyceroyl phosphate. D-Glyceraldehyde 3-phosphate + Orthophosphate + NAD+ <=> 3-Phospho-D-glyceroyl phosphate + NADH + H+ (R01061, EC 1.2.1.12). Catalysed by glyceraldehyde 3-phosphate dehydrogenase (phosphorylating): gap (HDIA_3644), gap1 (HDIA_3862).
(3) 3-Phospho-D-glyceroyl phosphate <=> 3-Phospho-D-glycerate. ATP + 3-Phospho-D-glycerate <=> ADP + 3-Phospho-D-glyceroyl phosphate (R01512, EC 2.7.2.3). Catalysed by phosphoglycerate kinase: pgk_1 (HDIA_3646), pgk_2 (HDIA_3861).
(4) 3-Phospho-D-glycerate <=> 2-Phospho-D-glycerate. 2-Phospho-D-glycerate <=> 3-Phospho-D-glycerate (R01518, EC 5.4.2.11). Catalysed by 2,3-bisphosphoglycerate-dependent phosphoglycerate mutase: gpmA_1 (HDIA_0610).
(5) 2-Phospho-D-glycerate <=> Phosphoenolpyruvate. 2-Phospho-D-glycerate <=> Phosphoenolpyruvate + H2O (R00658, EC 4.2.1.11). Catalysed by enolase 1/2/3: eno (HDIA_1532).
(6) Phosphoenolpyruvate => Pyruvate. ATP + Pyruvate <=> ADP + Phosphoenolpyruvate (R00200, EC 2.7.1.40). Catalysed by pyruvate kinase: ttuE (HDIA_3688).

Threonine biosynthesis, aspartate => homoserine => threonine (module M00018, complete in this genome)
(1) L-Aspartate => 4-Phospho-L-aspartate. Reaction R00480 (lysC), as in step 1 of module M00016.
(2) 4-Phospho-L-aspartate => L-Aspartate 4-semialdehyde. Reaction R02291 (asd2), as in step 2 of module M00016.
(3) L-Aspartate 4-semialdehyde => L-Homoserine. L-Homoserine + NAD+ <=> L-Aspartate 4-semialdehyde + NADH + H+ (R01773, EC 1.1.1.3). Catalysed by homoserine dehydrogenase: hom (HDIA_2772). Alternatively: L-Homoserine + NADP+ <=> L-Aspartate 4-semialdehyde + NADPH + H+ (R01775, EC 1.1.1.3). Catalysed by homoserine dehydrogenase: hom.
(4) L-Homoserine => O-Phospho-L-homoserine. ATP + L-Homoserine <=> ADP + O-Phospho-L-homoserine (R01771, EC 2.7.1.39). Catalysed by homoserine kinase type II: thrB (HDIA_1257).
(5) O-Phospho-L-homoserine => L-Threonine. O-Phospho-L-homoserine + H2O <=> L-Threonine + Orthophosphate (R01466, EC 4.2.3.1). Catalysed by threonine synthase: thrC (HDIA_1126).

Pentose phosphate pathway, non-oxidative phase, fructose-6P => ribose-5P (module M00007, complete in this genome)
(1) D-Fructose 6-phosphate + D-Glyceraldehyde 3-phosphate <=> D-Erythrose 4-phosphate + D-Xylulose 5-phosphate (R01067, EC 2.2.1.1). Catalysed by transketolase: fas2 (HDIA_0854), dxs_1 (HDIA_0855), tktA_1 (HDIA_2210), tktA_2 (HDIA_3643), tktA_3 (HDIA_3863), tktB (HDIA_P0044), dxs_3 (HDIA_P0045), tktA_4 (HDIA_P0049).
(2) D-Erythrose 4-phosphate + D-Fructose 6-phosphate <=> Sedoheptulose 7-phosphate + D-Glyceraldehyde 3-phosphate. Sedoheptulose 7-phosphate + D-Glyceraldehyde 3-phosphate <=> D-Erythrose 4-phosphate + D-Fructose 6-phosphate (R08575, EC 2.2.1.2). Catalysed by transaldolase: talB (HDIA_4588).
(3) Sedoheptulose 7-phosphate + D-Glyceraldehyde 3-phosphate <=> D-Ribose 5-phosphate + D-Xylulose 5-phosphate (R01641, EC 2.2.1.1). Catalysed by transketolase: fas2, dxs_1, tktA_1, tktA_2, tktA_3, tktB, dxs_3, tktA_4.
(4) D-Xylulose 5-phosphate <=> D-Ribulose 5-phosphate. D-Ribulose 5-phosphate <=> D-Xylulose 5-phosphate (R01529, EC 5.1.3.1). Catalysed by ribulose-phosphate 3-epimerase: rpe_1 (HDIA_2212), rpe_2 (HDIA_3856).
(5) D-Ribulose 5-phosphate <=> D-Ribose 5-phosphate. D-Ribose 5-phosphate <=> D-Ribulose 5-phosphate (R01056, EC 5.3.1.6). Catalysed by ribose 5-phosphate isomerase A: rpiA (HDIA_2839).

Serine biosynthesis, glycerate-3P => serine (module M00020, complete in this genome)
(1) 3-Phospho-D-glycerate <=> 3-Phosphonooxypyruvate. 3-Phospho-D-glycerate + NAD+ <=> 3-Phosphonooxypyruvate + NADH + H+ (R01513, EC 1.1.1.95). Catalysed by D-3-phosphoglycerate dehydrogenase / 2-oxoglutarate reductase: serA (HDIA_3593).
(2) 3-Phosphonooxypyruvate <=> O-Phospho-L-serine. O-Phospho-L-serine + 2-Oxoglutarate <=> 3-Phosphonooxypyruvate + L-Glutamate (R04173, EC 2.6.1.52). Catalysed by phosphoserine aminotransferase: serC (HDIA_3594).
(3) O-Phospho-L-serine => L-Serine. O-Phospho-L-serine + H2O <=> L-Serine + Orthophosphate (R00582, EC 3.1.3.3). Catalysed by phosphoserine phosphatase: serB (HDIA_2869).

Citrate cycle, first carbon oxidation, oxaloacetate => 2-oxoglutarate (module M00010, complete in this genome)
(1) Oxaloacetate + Acetyl-CoA => Citrate. Citrate + CoA <=> Acetyl-CoA + H2O + Oxaloacetate (R00351, EC 2.3.3.1). Catalysed by citrate synthase: gltA_1 (HDIA_1409).
(2) Citrate => Isocitrate. Citrate <=> cis-Aconitate + H2O (R01325, EC 4.2.1.3). Catalysed by aconitate hydratase A / 2-methylisocitrate dehydratase: acnA (HDIA_4141). Then: Isocitrate <=> cis-Aconitate + H2O (R01900, EC 4.2.1.3). Catalysed by aconitate hydratase A / 2-methylisocitrate dehydratase: acnA. Alternatively: Citrate <=> Isocitrate (R01324, EC 4.2.1.3). Catalysed by aconitate hydratase A / 2-methylisocitrate dehydratase: acnA.
(3) Isocitrate => 2-Oxoglutarate. Isocitrate + NADP+ <=> Oxalosuccinate + NADPH + H+ (R01899, EC 1.1.1.42). Catalysed by isocitrate dehydrogenase: icd (HDIA_2649). Then: Oxalosuccinate <=> 2-Oxoglutarate + CO2 (R00268, EC 1.1.1.42). Catalysed by isocitrate dehydrogenase: icd. Alternatively: Isocitrate + NADP+ <=> 2-Oxoglutarate + CO2 + NADPH + H+ (R00267, EC 1.1.1.42). Catalysed by isocitrate dehydrogenase: icd.

Proline biosynthesis, glutamate => proline (module M00015, complete in this genome)
(1) L-Glutamate => L-Glutamyl 5-phosphate. ATP + L-Glutamate <=> ADP + L-Glutamyl 5-phosphate (R00239, EC 2.7.2.11). Catalysed by glutamate 5-kinase: proB (HDIA_4046).
(2) L-Glutamyl 5-phosphate => L-Glutamate 5-semialdehyde. L-Glutamate 5-semialdehyde + Orthophosphate + NADP+ <=> L-Glutamyl 5-phosphate + NADPH + H+ (R03313, EC 1.2.1.41). Catalysed by glutamate-5-semialdehyde dehydrogenase: proA_1 (HDIA_3996).
(3) L-Glutamate 5-semialdehyde => (S)-1-Pyrroline-5-carboxylate. L-Glutamate 5-semialdehyde <=> (S)-1-Pyrroline-5-carboxylate + H2O (R03314). Non-enzymatic.
(4) (S)-1-Pyrroline-5-carboxylate => L-Proline. L-Proline + NADP+ <=> (S)-1-Pyrroline-5-carboxylate + NADPH + H+ (R01251, EC 1.5.1.2). Catalysed by pyrroline-5-carboxylate reductase: proC (HDIA_3516).

Arginine biosynthesis, ornithine => arginine (module M00844, complete in this genome)
(1) Carbamoyl phosphate + L-Ornithine => L-Citrulline. Carbamoyl phosphate + L-Ornithine <=> Orthophosphate + L-Citrulline (R01398, EC 2.1.3.3). Catalysed by ornithine carbamoyltransferase: argF (HDIA_0565).
(2) L-Citrulline + L-Aspartate => N-(L-Arginino)succinate. ATP + L-Citrulline + L-Aspartate <=> AMP + Diphosphate + N-(L-Arginino)succinate (R01954, EC 6.3.4.5). Catalysed by argininosuccinate synthase: argG2 (HDIA_3794).
(3) N-(L-Arginino)succinate => L-Arginine + Fumarate. N-(L-Arginino)succinate <=> Fumarate + L-Arginine (R01086, EC 4.3.2.1). Catalysed by argininosuccinate lyase: argH1 (HDIA_0131).

Cysteine biosynthesis, serine => cysteine (module M00021, complete in this genome)
(1) L-Serine => O-Acetyl-L-serine. L-Serine + Acetyl-CoA <=> O-Acetyl-L-serine + CoA (R00586, EC 2.3.1.30). Catalysed by serine O-acetyltransferase: cysE_1 (HDIA_0315), cysE_3 (HDIA_2053).
(2) O-Acetyl-L-serine + Hydrogen sulfide => L-Cysteine. O-Acetyl-L-serine + Hydrogen sulfide <=> L-Cysteine + Acetate (R00897, EC 2.5.1.47). Catalysed by cysteine synthase: cysK1 (HDIA_0184), cysK_1 (HDIA_1561), cysK_2 (HDIA_2173).

Methionine biosynthesis, aspartate => homoserine => methionine (module M00017, partly present)
(1) L-Aspartate => 4-Phospho-L-aspartate. Reaction R00480 (lysC), as in step 1 of module M00016.
(2) 4-Phospho-L-aspartate => L-Aspartate 4-semialdehyde. Reaction R02291 (asd2), as in step 2 of module M00016.
(3) L-Aspartate 4-semialdehyde => L-Homoserine. Reaction R01773 (hom), as in step 3 of module M00018. Alternatively: Reaction R01775 (hom), as in step 3 of module M00018.
(4) L-Homoserine => O-Succinyl-L-homoserine. Succinyl-CoA + L-Homoserine <=> CoA + O-Succinyl-L-homoserine (R01777, EC 2.3.1.46). Catalysed by homoserine O-acetyltransferase/O-succinyltransferase: metX (HDIA_4359).
(5) O-Succinyl-L-homoserine => L-Cystathionine. Reaction R03260. No gene is listed for this step.
(6) From the product of step 3: L-Homoserine => O-Phospho-L-homoserine. Reaction R01771 (thrB), as in step 4 of module M00018.
(7) O-Phospho-L-homoserine => L-Cystathionine. Reaction R13363. No gene is listed for this step.
(8) L-Cystathionine => L-Homocysteine. L-Cystathionine + H2O <=> L-Homocysteine + Ammonia + Pyruvate (R01286, EC 4.4.1.13). Catalysed by cysteine-S-conjugate beta-lyase: metC (HDIA_1796).
(9) L-Homocysteine => L-Methionine. 5-Methyltetrahydrofolate + L-Homocysteine <=> Tetrahydrofolate + L-Methionine (R00946, EC 2.1.1.13). Catalysed by 5-methyltetrahydrofolate--homocysteine methyltransferase: metH (HDIA_4181).

Phenylalanine biosynthesis, chorismate => phenylpyruvate => phenylalanine (module M00024, partly present)
(1) Chorismate <=> Prephenate (R01715, EC 5.4.99.5). Catalysed by chorismate mutase: tyrA (HDIA_4002).
(2) Prephenate => Phenylpyruvate. Prephenate <=> Phenylpyruvate + H2O + CO2 (R01373, EC 4.2.1.51). Catalysed by prephenate dehydratase: pheA (HDIA_4812).
(3) Phenylpyruvate => L-Phenylalanine. L-Phenylalanine + 2-Oxoglutarate <=> Phenylpyruvate + L-Glutamate (R00694, EC 2.6.1.1, 2.6.1.9). Catalysed by aspartate aminotransferase: HDIA_3464; histidinol-phosphate aminotransferase: hisC, hisC2.

Isoleucine biosynthesis, pyruvate => 2-oxobutanoate (module M00535, partly present)
(1) Pyruvate => (R)-2-Methylmalate. Reaction R07399. No gene is listed for this step.
(2) (R)-2-Methylmalate => 2-Methylmaleate. (R)-2-Methylmalate <=> 2-Methylmaleate + H2O (R03896, EC 4.2.1.35). Catalysed by 3-isopropylmalate/(R)-2-methylmalate dehydratase large subunit: leuC (HDIA_4012); 3-isopropylmalate/(R)-2-methylmalate dehydratase small subunit: leuD (HDIA_3773).
(3) 2-Methylmaleate => D-erythro-3-Methylmalate. 2-Methylmaleate + H2O <=> D-erythro-3-Methylmalate (R03898, EC 4.2.1.35). Catalysed by 3-isopropylmalate/(R)-2-methylmalate dehydratase large subunit: leuC; 3-isopropylmalate/(R)-2-methylmalate dehydratase small subunit: leuD.
(4) D-erythro-3-Methylmalate => 2-Oxobutanoate. 2-Oxobutanoate + CO2 + NADH + H+ <=> D-erythro-3-Methylmalate + NAD+ (R00994, EC 1.1.1.85). Catalysed by 3-isopropylmalate dehydrogenase: leuB (HDIA_3969).

Further reactions
  N-Acetyl-L-citrulline => L-Citrulline. N-Acetyl-L-citrulline + H2O <=> Acetate + L-Citrulline (R09107, EC 3.5.1.16). Catalysed by acetylornithine deacetylase: argE_1, argE_2.
  L-Threonine => 2-Oxobutanoate. L-Threonine <=> 2-Oxobutanoate + Ammonia (R00996, EC 4.3.1.19). Catalysed by threonine dehydratase: tdcB_1 (HDIA_1364), tdcB_2 (HDIA_2080), tdcB_3 (HDIA_2722).
  L-Methionine => S-Adenosyl-L-methionine. Orthophosphate + Diphosphate + S-Adenosyl-L-methionine <=> ATP + L-Methionine + H2O (R00177, EC 2.5.1.6). Catalysed by S-adenosylmethionine synthetase: metK_1 (HDIA_0398), metK_2 (HDIA_4667).
  D-Fructose 1,6-bisphosphate <=> D-Glyceraldehyde 3-phosphate. D-Fructose 1,6-bisphosphate <=> Glycerone phosphate + D-Glyceraldehyde 3-phosphate (R01068, EC 4.1.2.13). Catalysed by fructose-bisphosphate aldolase, class II: fda (HDIA_2211), fbaA (HDIA_3860).
  Prephenate => 3-(4-Hydroxyphenyl)pyruvate. Prephenate + NAD+ <=> 3-(4-Hydroxyphenyl)pyruvate + CO2 + NADH + H+ (R01728, EC 1.3.1.12). Catalysed by cyclohexadieny/prephenate dehydrogenase: tyrC (HDIA_4356).
  3-(4-Hydroxyphenyl)pyruvate => L-Tyrosine. L-Tyrosine + 2-Oxoglutarate <=> 3-(4-Hydroxyphenyl)pyruvate + L-Glutamate (R00734, EC 2.6.1.1, 2.6.1.9). Catalysed by aspartate aminotransferase: HDIA_3464; histidinol-phosphate aminotransferase: hisC, hisC2.
  L-Arogenate => L-Tyrosine. L-Arogenate + NAD+ <=> L-Tyrosine + CO2 + NADH + H+ (R00732, EC 1.3.1.43). Catalysed by cyclohexadieny/prephenate dehydrogenase: tyrC.
  L-Arogenate => L-Phenylalanine. L-Arogenate <=> L-Phenylalanine + H2O + CO2 (R00691, EC 4.2.1.51). Catalysed by prephenate dehydratase: pheA.
  D-Ribose 5-phosphate => 5-Phospho-alpha-D-ribose 1-diphosphate. ATP + D-Ribose 5-phosphate <=> AMP + 5-Phospho-alpha-D-ribose 1-diphosphate (R01049, EC 2.7.6.1). Catalysed by ribose-phosphate pyrophosphokinase: prs (HDIA_3525).
  L-Aspartate 4-semialdehyde => L-2,4-Diaminobutanoate. L-Glutamate + L-Aspartate 4-semialdehyde <=> 2-Oxoglutarate + L-2,4-Diaminobutanoate (R06977, EC 2.6.1.76). Catalysed by diaminobutyrate-2-oxoglutarate transaminase: ectB (HDIA_3236).
  Pyruvate => Oxaloacetate. ATP + Pyruvate + HCO3- <=> ADP + Orthophosphate + Oxaloacetate (R00344, EC 6.4.1.1). Catalysed by pyruvate carboxylase: cfiB (HDIA_4026).
  3-Methyl-2-oxobutanoic acid => alpha-Isopropylmalate. alpha-Isopropylmalate + CoA <=> Acetyl-CoA + 3-Methyl-2-oxobutanoic acid + H2O (R01213, EC 2.3.3.13). Catalysed by 2-isopropylmalate synthase: leuA_2 (HDIA_2389), leuA_3 (HDIA_2850).
  alpha-Isopropylmalate => (2R,3S)-3-Isopropylmalate. (2R,3S)-3-Isopropylmalate <=> alpha-Isopropylmalate (R10170, EC 4.2.1.33). Catalysed by 3-isopropylmalate/(R)-2-methylmalate dehydratase large subunit: leuC; 3-isopropylmalate/(R)-2-methylmalate dehydratase small subunit: leuD.
  (2R,3S)-3-Isopropylmalate => 4-Methyl-2-oxopentanoate. (2R,3S)-3-Isopropylmalate + NAD+ <=> 4-Methyl-2-oxopentanoate + CO2 + NADH + H+ (R10052, EC 1.1.1.85). Catalysed by 3-isopropylmalate dehydrogenase: leuB.
  L-Aspartate <=> Oxaloacetate. L-Aspartate + 2-Oxoglutarate <=> Oxaloacetate + L-Glutamate (R00355, EC 2.6.1.1). Catalysed by aspartate aminotransferase: HDIA_3464.
  L-Aspartate => L-Asparagine. ATP + L-Aspartate + L-Glutamine + H2O <=> AMP + Diphosphate + L-Asparagine + L-Glutamate (R00578, EC 6.3.5.4). Catalysed by asparagine synthase (glutamine-hydrolysing): asnB (HDIA_4754).
  L-Glutamate => L-Glutamine. ATP + L-Glutamate + Ammonia <=> ADP + Orthophosphate + L-Glutamine (R00253, EC 6.3.1.2). Catalysed by glutamine synthetase: puuA_1 (HDIA_0544), puuA_2 (HDIA_0933), puuA_3 (HDIA_0935), glnII (HDIA_0976), puuA_4 (HDIA_2705), glnA2 (HDIA_3028).
  L-Glutamine => L-Glutamate. 2 L-Glutamate + NADP+ <=> L-Glutamine + 2-Oxoglutarate + NADPH + H+ (R00114, EC 1.4.1.13). Catalysed by glutamate synthase (NADPH) large chain: gltB_1 (HDIA_4077); glutamate synthase (NADPH) small chain: gltB_2 (HDIA_4078).
  L-Threonine <=> Glycine. L-Threonine <=> Glycine + Acetaldehyde (R00751, EC 4.1.2.48). Catalysed by threonine aldolase: ltaE (HDIA_4064).
  Glycine <=> L-Serine. 5,10-Methylenetetrahydrofolate + Glycine + H2O <=> Tetrahydrofolate + L-Serine (R00945, EC 2.1.2.1). Catalysed by glycine hydroxymethyltransferase: glyA1_1 (HDIA_2595), glyA1_2 (HDIA_4467).
  L-Serine => Pyruvate. L-Serine <=> Pyruvate + Ammonia (R00220, EC 4.3.1.17, 4.3.1.19). Catalysed by L-serine dehydratase: sdaA (HDIA_0096); threonine dehydratase: tdcB_1, tdcB_2, tdcB_3.
  (S)-1-Pyrroline-5-carboxylate => L-Proline. L-Proline + NAD+ <=> (S)-1-Pyrroline-5-carboxylate + NADH + H+ (R01248, EC 1.5.1.2). Catalysed by pyrroline-5-carboxylate reductase: proC.
  O-Phospho-L-serine => L-Cysteine. O-Phospho-L-serine + Hydrogen sulfide <=> L-Cysteine + Orthophosphate (R07274, EC 2.5.1.47). Catalysed by cysteine synthase: cysK1, cysK_1, cysK_2.
  L-Histidinol => L-Histidine. L-Histidinol + 2 NAD+ + H2O <=> L-Histidine + 2 NADH + 2 H+ (R01158, EC 1.1.1.23). Catalysed by histidinol dehydrogenase: hisD.
  L-Leucine <=> 4-Methyl-2-oxopentanoate. L-Leucine + 2-Oxoglutarate <=> 4-Methyl-2-oxopentanoate + L-Glutamate (R01090, EC 2.6.1.42). Catalysed by branched-chain amino acid aminotransferase: ilvE_1, dat_1, ilvE_2, ilvE_3.

Modules complete in this genome
  Valine/isoleucine biosynthesis, pyruvate => valine / 2-oxobutanoate => isoleucine (M00019)
  Serine biosynthesis, glycerate-3P => serine (M00020)
  Cysteine biosynthesis, serine => cysteine (M00021)
  Shikimate pathway, phosphoenolpyruvate + erythrose-4P => chorismate (M00022)
  Tryptophan biosynthesis, chorismate => tryptophan (M00023)
  Histidine biosynthesis, PRPP => histidine (M00026)
  Ornithine biosynthesis, glutamate => ornithine (M00028)
  Citrate cycle, first carbon oxidation, oxaloacetate => 2-oxoglutarate (M00010)
  Glycolysis, core module involving three-carbon compounds (M00002)
  PRPP biosynthesis, ribose-5P => PRPP (M00005)
  Pentose phosphate pathway, non-oxidative phase, fructose-6P => ribose-5P (M00007)
  Proline biosynthesis, glutamate => proline (M00015)
  Lysine biosynthesis, succinyl-DAP pathway, aspartate => lysine (M00016)
  Threonine biosynthesis, aspartate => homoserine => threonine (M00018)
  Isoleucine biosynthesis, threonine => 2-oxobutanoate => isoleucine (M00570)
  Leucine biosynthesis, 2-oxoisovalerate => 2-oxoisocaproate (M00432)
  Arginine biosynthesis, ornithine => arginine (M00844)
